AGORA2 Clostridium clostridioforme 90A1: Propanoate metabolism
Organism: Clostridium clostridioforme 90A1
10 reactions and 26 genes.

- 2-Hydroxybutyrate + NAD+ <-> 2-Oxobutanoate + H+ + NADH in the cytosol. 2-Hydroxybutyrate:NAD+ Oxidoreductase (EC 1.1.1.27), encoded by WP_002586331.1 or HMPREF1087_RS12825. Rhea 36374; KEGG R01000; MetaNetX MNXR94796.
- 2-Oxobutanoate + CoA -> Formate + Propanoyl-CoA in the cytosol. 2-Oxobutanoate formate lyase (EC 2.3.1.54), encoded by HMPREF1087_RS22205 or HMPREF1087_RS22275 or HMPREF1087_RS22200 or HMPREF1087_RS02585. MetaNetX MNXR3938.
- choloyl-CoA(4-) + Propanoyl-CoA <-> 3alpha,7alpha,12alpha-trihydroxy-24-oxo-5beta-cholestan-26-oyl-CoA(4-) + CoA in the cytosol. Propanoyl-CoA:acetyl-CoA C-acyltransferase, encoded by HMPREF1087_RS13655 or HMPREF1087_RS28110 or WP_038259377.1.
- phosphate + Propanoyl-CoA -> CoA + Propanoyl phosphate in the cytosol. Phosphate acetyltransferase (EC 2.3.1.8), encoded by HMPREF1087_RS02535 or WP_002583273.1 or HMPREF1087_RS27800 or WP_002584357.1. MetaNetX MNXR4501.
- ADP + Propanoyl phosphate <-> ATP + Propionate in the cytosol. Propionate kinase (EC 2.7.2.1), encoded by HMPREF1087_RS02540 or WP_002583272.1. MetaNetX MNXR4375.
- (S)-methylmalonyl-CoA(5-) + Pyruvate <-> Oxaloacetate + Propanoyl-CoA in the cytosol. S 2 Methyl 3 oxopropanoyl CoA pyruvate carboxyltransferase, encoded by HMPREF1087_RS01820 or WP_002583405.1. MetaNetX MNXR84576.
- Malonyl-CoA + Pyruvate <-> Acetyl-CoA + Oxaloacetate in the cytosol. Malonyl CoA pyruvate carboxytransferase, encoded by WP_002583405.1 or HMPREF1087_RS01820. MetaNetX MNXR14578.
- Acetoacetate + ATP + CoA -> Acetoacetyl-CoA + AMP + Diphosphate in the cytosol. Acetoacetyl Coenzyme A:Acetate Coa-Transferase (EC 6.2.1.16), encoded by unknown gene and (HMPREF1087_RS11575 or HMPREF1087_RS15015 or WP_002585911.1 or HMPREF1087_RS21725 or HMPREF1087_RS09495). Rhea 16120; KEGG R01357; MetaNetX MNXR95136.
- ATP + H+ + Isobutyrate, 2-Methylpropanoate <-> 2-Methylpropanoyl phosphate + ADP in the cytosol. ATP:branched-chain-fatty-acid 1-phosphotransferase, encoded by WP_002583746.1 or WP_002585883.1.
- CoA + 3-oxopropanoate + NADP+ <-> H+ + Malonyl-CoA + NADPH in the cytosol. 3-Oxopropanoate:NADP+ oxidoreductase (decarboxylating, CoA-acetylating), encoded by HMPREF1087_RS02320 or WP_002583313.1. MetaNetX MNXR8994.